Peptidoglycan biosynthesis in Lactobacillus gasseri
Subsystem of 1596.253 (emmamglass/ProbioticsAndWomensHealth), a genome-scale metabolic model of Lactobacillus gasseri. It holds 8 reactions and 8 genes.
The model file names no subsystems; reactions are grouped by the subsystem or pathway that their identifiers have in BiGG, VMH, KEGG or MetaCyc, so a group may be only a fragment of its pathway.
Identifiers like slac:SKTS_14590 are KEGG genes, often of other species, which seem to stand in for this genome's matching genes.

1. Udp-N-Acetylmuramoyl-L-Alanyl-D-Glutamyl-L-Lysine:Alanyl-D-Alanine Ligase (Adp-Forming), EC 6.3.2.10
   UDP-N-acetylmuramoyl-L-alanyl-D-glutamyl-L-lysine + ATP + Ala-Ala <=> UDP-N-acetylmuramoyl-L-alanyl-D-glutamyl-L-lysyl-D-alanyl-D-alanine + ADP + Phosphate + H+  (cytosol)
   Genes: slac:SKTS_14590 or lga:LGAS_0264 or halk:CUU95_12670

2. Undecaprenyl-diphosphate phosphohydrolase, EC 3.6.1.27
   Bactoprenyl diphosphate + H2O => Phosphate + 2 H+ + Undecaprenylphosphate  (cytosol)
   Genes: lbn:LBUCD034_1397 or lga:LGAS_0458 or lsu:A6B45_03070

3. Udpmurac(Oyl-L-Ala-D-Gamma-Glu-L-Lys-D-Ala-D-Ala):Undecaprenyl-Phosphate Phospho-N-Acetylmuramoyl-Pentapeptide-Transferase, EC 2.7.8.13
   Undecaprenylphosphate + UDPMurAc(oyl-L-Ala-D-gamma-Glu-L-Lys-D-Ala-D-Ala) <=> MurAc(oyl-L-Ala-D-gamma-Glu-L-Lys-D-Ala-D-Ala)-diphospho- undecaprenol + UMP  (cytosol)
   Genes: lga:LGAS_1206

4. Udp-N-Acetylmuramoyl-L-Alanyl-Gamma-D-Glutamyl-Meso-2,6-Diaminopimeloyl-D-Alanyl-D-Alanine:Undecaprenyl-Phosphate Phospho-N-Acetylmuramoyl-Pentapeptide-Transferase, EC 2.7.8.13
   UDP-N-acetylmuramoyl-L-alanyl-D-glutamyl-6-carboxy-L-lysyl-D-alanyl- D-alanine + Undecaprenylphosphate <=> Undecaprenyl-diphospho-N-acetylmuramoyl-L-alanyl-D-glutamyl-meso-2-6-diaminopimeloyl-D-alanyl-D-alanine + UMP  (cytosol)
   Genes: lga:LGAS_1206

5. Udp-N-Acetyl-D-Glucosamine:Undecaprenyl-Diphospho-N-Acetylmuramoyl-L-Alanyl-Gamma-D-Glutamyl-Meso-2,6-Diaminopimeloyl-D-Alanyl-D-Alanine 4-Beta-N-Acetylglucosaminlytransferase, EC 2.4.1.227
   Undecaprenyl-diphospho-N-acetylmuramoyl-L-alanyl-D-glutamyl-meso-2-6-diaminopimeloyl-D-alanyl-D-alanine + UDP-N-acetylglucosamine <=> Undecaprenyl-diphospho-N-acetylmuramoyl--N-acetylglucosamine-L-ala-D-glu-meso-2-6-diaminopimeloyl-D-ala-D-ala + UDP  (cytosol)
   Genes: lga:LGAS_1204

6. Udp-N-Acetyl-D-Glucosamine:N-Acetyl-Alpha-D-Muramyl(Oyl-L-Ala-Gamma-D-Glu-L-Lys-D-Ala-D-Ala)-Diphosphoundecaprenol 4-Beta-N-Acetylglucosaminlytransferase, EC 2.4.1.227
   UDP-N-acetylglucosamine + MurAc(oyl-L-Ala-D-gamma-Glu-L-Lys-D-Ala-D-Ala)-diphospho- undecaprenol <=> Undecaprenyl-diphospho-N-acetylmuramoyl-(N-acetylglucosamine)-L-alanyl-gamma-D-glutamyl-L-lysyl-D-alanyl-D-alanine + UDP  (cytosol)
   Genes: lga:LGAS_1204

7. UDP-N-acetylmuramoyl-L-alanyl-D-glutamate:L-lysine ligase, EC 6.3.2.7
   ATP + L-Lysine + UDP-N-acetylmuramoyl-L-alanyl-D-glutamate => UDP-N-acetylmuramoyl-L-alanyl-gamma-D-glutamyl-L-lysine + ADP + Phosphate + H+  (cytosol)

8. UDP-N-acetylmuramoyl-L-alanyl-D-glutamyl-L-lysine:alanyl-D-alanine, EC 6.3.2.10
   ATP + Ala-Ala + UDP-N-acetylmuramoyl-L-alanyl-gamma-D-glutamyl-L-lysine => UDPMurAc(oyl-L-Ala-D-gamma-Glu-L-Lys-D-Ala-D-Ala) + ADP + Phosphate + H+  (cytosol)

Genes: lga:LGAS_1206, slac:SKTS_14590, lga:LGAS_0264, halk:CUU95_12670, lga:LGAS_1204, lbn:LBUCD034_1397, lga:LGAS_0458, lsu:A6B45_03070